One subsystem of Path2Models BMID000000142765, a genome-scale metabolic model of Corynebacterium halotolerans YIM 70093 = DSM 44683: 18 reactions and 15 genes.
The model assigns no subsystems; reactions are grouped by the KEGG pathway of their KEGG reaction, so a group may be only a fragment of its pathway. Arrows are two-way because the pipeline did not curate directions.

reaction | equation | compartment | EC | gene rule | PMID
Acetyl-CoA:acetyl-CoA C-acetyltransferase | CoA + acetoacetyl-CoA(4-) <=> 2 acetyl-CoA(4-) | intracellular | 2.3.1.16, 2.3.1.9 | A605_11050 | -
3-Oxopropanoate:NAD+ oxidoreductase (decarboxylating, CoA-acetylating) | CoA + 3-oxopropanoate + NAD(+) <=> NADH(2-) + CO(2) + acetyl-CoA(4-) | intracellular | 1.2.1.-, 1.2.1.18, 1.2.1.27 | A605_01215 | -
3-Oxopropanoate:NADP+ oxidoreductase (decarboxylating, CoA-acetylating) | CO(2) + acetyl-CoA(4-) + NADPH <=> CoA + 3-oxopropanoate + NADP(+) | intracellular | 1.2.1.-, 1.2.1.18 | A605_01215 | -
beta-alanine:2-oxoglutarate aminotransferase | 3-oxopropanoate + L-glutamate <=> beta-alanine zwitterion + 2-oxoglutarate | intracellular | 2.6.1.19, 2.6.1.55 | A605_00375 | -
L-Alanine:3-oxopropanoate aminotransferase | 3-oxopropanoate + L-alanine zwitterion <=> beta-alanine zwitterion + pyruvate | intracellular | 2.6.1.18 | A605_00375 | -
(2S,3R)-3-hydroxybutane-1,2,3-tricarboxylate pyruvate-lyase (succinate-forming) | pyruvate + succinate(2-) <=> (2S,3R)-3-hydroxybutane-1,2,3-tricarboxylate | intracellular | 4.1.3.30 | A605_03260 | -
3-oxopropanoate:NADP+ oxidoreductase (CoA-malonylating) | H(+) + malonyl-CoA(5-) + NADPH <=> CoA + 3-oxopropanoate + NADP(+) | intracellular | 1.2.1.-, 1.2.1.18, 1.2.1.75 | A605_01215 | -
Acetyl-CoA:carbon-dioxide ligase (ADP-forming) | H(+) + malonyl-CoA(5-) + ADP + phosphate <=> acetyl-CoA(4-) + ATP + bicarbonate | intracellular | 6.4.1.2 | A605_03375 or A605_04620 | -
Propanoyl-CoA:carbon-dioxide ligase (ADP-forming) | H(+) + (S)-methylmalonyl-CoA(5-) + ADP + phosphate <=> ATP + bicarbonate + propionyl-CoA(4-) | intracellular | 6.4.1.3 | A605_03420 | -
(S)-Methylmalonate semialdehyde:NAD+ oxidoreductase (CoA-propanoylating) | CoA + NAD(+) + (S)-methylmalonate semialdehyde <=> NADH(2-) + CO(2) + propionyl-CoA(4-) | intracellular | 1.2.1.27 | A605_01215 | -
3-Oxopropanoate:NAD+ oxidoreductase (decarboxylating, CoA-acetylating) | H(+) + NADH(2-) + (R)-methylmalonyl-CoA(5-) <=> CoA + NAD(+) + (S)-methylmalonate semialdehyde | intracellular | 1.2.1.18 | A605_01215 | -
2-Hydroxybutyrate:NAD+ oxidoreductase | H(+) + NADH(2-) + 2-oxobutanoate <=> 2-hydroxybutyrate + NAD(+) | intracellular | 1.1.1.27 | A605_13260 | -
propanoyl-CoA:phosphate propanoyltransferase | CoA + propanoyl phosphate <=> propionyl-CoA(4-) + phosphate | intracellular | 2.3.1.8, 2.3.1.n10 | A605_12525 | -
3-Hydroxypropionyl-CoA hydro-lyase | H2O + acryloyl-CoA(4-) <=> 3-hydroxypropanoyl-CoA(4-) | intracellular | 4.2.1.116, 4.2.1.17 | A605_07735 | -
2-Hydroxybutane-1,2,3-tricarboxylate hydro-lyase | (2R,3S)-2-methylcitrate <=> (Z)-but-2-ene-1,2,3-tricarboxylate + H2O | intracellular | 4.2.1.79 | A605_00060 or A605_03255 | -
ATP:propanoate phosphotransferase | ATP + propionate <=> propanoyl phosphate + ADP | intracellular | 2.7.2.1, 2.7.2.15 | A605_12520 | -
Succinate:CoA ligase (ADP-forming) | ADP + phosphate + succinyl-CoA(5-) <=> CoA + succinate(2-) + ATP | intracellular | 6.2.1.4, 6.2.1.5 | A605_05785 or A605_05790 | -
Succinate:CoA ligase (GDP-forming) | H(+) + CoA + succinate(2-) + GTP <=> GDP(2-) + phosphate + succinyl-CoA(5-) | intracellular | 6.2.1.4 | A605_05785 or A605_05790 | -

Genes: A605_05785, A605_05790, A605_11050, A605_03420, A605_01215, A605_07735, A605_00375, A605_12525, A605_00060, A605_03255, A605_12520, A605_03260, A605_13260, A605_03375, A605_04620

Subsystem: Propanoate metabolism